Fatty acid desaturation (even-chain) in Homo sapiens
Subsystem of model_modified (SysBioChalmers/EnzymeConstrained_humanModels), a genome-scale metabolic model of Homo sapiens. It holds 12 reactions and 4 genes.

1. Stearoyl Coenzyme A 9-Desaturase, EC 1.14.19.1
   H+ + myristoyl-CoA + NADPH + O2 -> (9E)-tetradecenoyl-CoA + 2 H2O + NADP+  (cytosol)
   Genes: SCD

2. Stearoyl Coenzyme A 9-Desaturase, EC 1.14.19.1
   H+ + myristoyl-CoA + NADPH + O2 -> (7Z)-tetradecenoyl-CoA + 2 H2O + NADP+  (cytosol)
   Genes: SCD

3. Stearoyl Coenzyme A 9-Desaturase, EC 1.14.19.1
   H+ + myristoyl-CoA + NADPH + O2 -> 5-tetradecenoyl-CoA + 2 H2O + NADP+  (cytosol)
   Genes: SCD

4. HMR_2286, EC 1.14.19.1
   H+ + NADPH + O2 + palmitoyl-CoA -> 2 H2O + NADP+ + palmitoleoyl-CoA  (cytosol)
   Genes: SCD

5. Stearoyl Coenzyme A 9-Desaturase, EC 1.14.19.1
   H+ + NADPH + O2 + palmitoyl-CoA -> 7-hexadecenoyl-CoA + 2 H2O + NADP+  (cytosol)
   Genes: SCD

6. Stearoyl Coenzyme A 9-Desaturase, EC 1.14.19.1
   H+ + NADPH + O2 + stearoyl-CoA -> (13Z)-octadecenoyl-CoA + 2 H2O + NADP+  (cytosol)
   Genes: SCD

7. Stearoyl Coenzyme A 9-Desaturase, EC 1.14.19.1
   H+ + NADPH + O2 + stearoyl-CoA -> cis-vaccenoyl-CoA + 2 H2O + NADP+  (cytosol)
   Genes: SCD

8. HMR_2294, EC 1.14.19.1
   H+ + NADPH + O2 + stearoyl-CoA -> 2 H2O + NADP+ + oleoyl-CoA  (cytosol)
   Genes: SCD

9. HMR 2359, EC 1.14.19.-
   H+ + NADPH + O2 + oleoyl-CoA -> (6Z,9Z)-octadecadienoyl-CoA + 2 H2O + NADP+  (cytosol)
   Genes: FADS2 or FADS1 or FADS3

10. Stearoyl Coenzyme A 9-Desaturase, EC 1.14.19.1
   H+ + NADPH + O2 + stearoyl-CoA -> (9E)-octadecenoyl-CoA + 2 H2O + NADP+  (cytosol)
   Genes: SCD

11. Stearoyl Coenzyme A 9-Desaturase, EC 1.14.19.1
   H+ + NADPH + O2 + stearoyl-CoA -> (7Z)-octadecenoyl-CoA + 2 H2O + NADP+  (cytosol)
   Genes: SCD

12. HMR 2365, EC 1.14.19.-
   (8Z,11Z)-eicosadienoyl-CoA + H+ + NADPH + O2 -> (5Z,8Z,11Z)-eicosatrienoyl-CoA + 2 H2O + NADP+  (cytosol)
   Genes: FADS2 or FADS1 or FADS3

Genes: SCD, FADS2, FADS1, FADS3